One subsystem of Gut microbiome atlas model msp_0779, a genome-scale metabolic model of [Clostridium] sp. CAG:417 (metagenomic species pangenome msp_0779): 5 reactions.
The model file names no subsystems; reactions are grouped by the subsystem or pathway that their identifiers have in BiGG, VMH, KEGG or MetaCyc, so a group may be only a fragment of its pathway.

- NH3 + Doxifluridine => H2O + H+ + 5'-Deoxy-5-fluorocytidine in the cytosol. 5'-deoxy-5-fluorocytidine aminohydrolase (EC 3.5.4.5), no gene assigned.
- ATP + 5-Fluorouridine <=> ADP + 5-Fluorouridine monophosphate in the cytosol. ATP:5-fluorouridine 5'-phosphotransferase (EC 2.7.1.48), no gene assigned.
- PRPP + Mercaptopurine <=> PPi + 6-Thioinosine 5'-monophosphate in the cytosol. 6-thioinosine 5'-monophosphate:diphosphate (EC 2.4.2.8), no gene assigned.
- PRPP + 6-Methylmercaptopurine => PPi + 6-Methylthioinosine-5'-monophosphate in the cytosol. 6-methylthiopurine 5'-monophosphate ribonucleotide:diphosphate (EC 2.4.2.8), no gene assigned.
- PRPP + Thioguanine <=> PPi + 6-Thioguanosine monophosphate in the cytosol. 6-thioguanosine monophosphate:diphosphate (EC 2.4.2.8), no gene assigned.

Subsystem: Drug metabolism - other enzymes